Path2Models BMID000000140249: Ascorbate and aldarate metabolism
Organism: Granulicella mallensis (strain ATCC BAA-1857 / DSM 23137 / MP5ACTX8)
6 reactions and 5 genes.
The model assigns no subsystems; reactions are grouped by the KEGG pathway of their KEGG reaction, so a group may be only a fragment of its pathway. Arrows are two-way because the pipeline did not curate directions.

- L-xylulose 5-phosphate(2-) <=> L-ribulose 5-phosphate(2-) in the intracellular. L-ribulose-5-phosphate 3-epimerase (EC 5.-.-.-, 5.1.3.1, 5.1.3.22), encoded by AciX8_3332. KEGG R03244.
- H(+) + NADPH + 2,3-diketogulonate <=> NADP(+) + 3-dehydro-L-gulonate in the intracellular. 3-Dehydro-L-gulonate:NADP+ 2-oxidoreductase (EC 1.1.1.130), encoded by AciX8_0342. KEGG R02639.
- H(+) + NADH(2-) + 2,3-diketogulonate <=> 3-dehydro-L-gulonate + NAD(+) in the intracellular. 3-Dehydro-L-gulonate:NAD+ 2-oxidoreductase (EC 1.1.1.130), encoded by AciX8_0342. KEGG R02637.
- H2O + UDP-D-glucose(2-) + 2 NAD(+) <=> 3 H(+) + 2 NADH(2-) + UDP-alpha-D-glucuronate(3-) in the intracellular. UDP-glucose:NAD+ 6-oxidoreductase (EC 1.1.1.22), encoded by AciX8_1878. KEGG R00286.
- H(+) + NADH(2-) + L-galactono-1,4-lactone <=> L-galactopyranose + NAD(+) in the intracellular. L-galactose:NAD+ 1-oxidoreductase (EC 1.1.1.122, 1.1.1.316), encoded by AciX8_3494. KEGG R07675.
- H(+) + H2O + D-glucopyranuronate <=> myo-inositol + dioxygen in the intracellular. myo-Inositol:oxygen oxidoreductase (EC 1.13.99.1), encoded by AciX8_3827. KEGG R01184.